Gut microbiome atlas model msp_0868: Peptidoglycan biosynthesis
Organism: Lachnospiraceae bacterium 2 1 46FAA (metagenomic species pangenome msp_0868)
11 reactions.
The model file names no subsystems; reactions are grouped by the subsystem or pathway that their identifiers have in BiGG, VMH, KEGG or MetaCyc, so a group may be only a fragment of its pathway.

reaction | equation | compartment | EC | gene rule | PMID
rxn02009: UDP-N-acetylmuramoyl-L-alanyl-D-glutamate:L-lysine ligase | ATP + L-Lysine + UDP-N-acetylmuramoyl-L-alanyl-D-glutamate → ADP + Phosphate + H+ + UDP-N-acetylmuramoyl-L-alanyl-D-glutamyl-L-lysine | cytosol | 6.3.2.7 | - | -
rxn03140: UDP-N-acetylmuramoyl-L-alanyl-D-glutamyl-L-lysine:alanyl-D-alanine | ATP + Ala-Ala + UDP-N-acetylmuramoyl-L-alanyl-D-glutamyl-L-lysine → ADP + Phosphate + H+ + UDP-N-acetylmuramoyl-L-alanyl-D-glutamyl-L-lysyl-D-alanyl-D-alanine | cytosol | 6.3.2.10 | - | -
rxn02010: UDP-N-acetylmuramoyl-L-alanyl-D-glutamate:L-lysine ligase | ATP + L-Lysine + UDP-N-acetylmuramoyl-L-alanyl-D-glutamate → ADP + Phosphate + H+ + UDP-N-acetylmuramoyl-L-alanyl-gamma-D-glutamyl-L-lysine | cytosol | 6.3.2.7 | - | -
rxn03141: UDP-N-acetylmuramoyl-L-alanyl-D-glutamyl-L-lysine:alanyl-D-alanine | ATP + Ala-Ala + UDP-N-acetylmuramoyl-L-alanyl-gamma-D-glutamyl-L-lysine → ADP + Phosphate + H+ + UDPMurAc(oyl-L-Ala-D-gamma-Glu-L-Lys-D-Ala-D-Ala) | cytosol | 6.3.2.10 | - | -
rxn03903: UDPMurAc(oyl-L-Ala-D-gamma-Glu-L-Lys-D-Ala-D-Ala):undecaprenyl- | Undecaprenylphosphate + UDPMurAc(oyl-L-Ala-D-gamma-Glu-L-Lys-D-Ala-D-Ala) ⇌ UMP + MurAc(oyl-L-Ala-D-gamma-Glu-L-Lys-D-Ala-D-Ala)-diphospho- undecaprenol | cytosol | 2.7.8.13 | - | -
rxn03904: UDPMurAc(oyl-L-Ala-D-gamma-Glu-L-Lys-D-Ala-D-Ala):undecaprenyl- | Undecaprenylphosphate + UDP-N-acetylmuramoyl-L-alanyl-D-glutamyl-6-carboxy-L-lysyl-D-alanyl- D-alanine ⇌ UMP + Undecaprenyl-diphospho-N-acetylmuramoyl-L-alanyl-D-glutamyl-meso-2-6-diaminopimeloyl-D-alanyl-D-alanine | cytosol | 2.7.8.13 | - | -
rxn03408: UDP-N-acetylglucosamine-N-acetylmuramyl-(pentapeptide)pyrophosphoryl-undecaprenol N-acetylglucosamine transferase | UDP-N-acetylglucosamine + Undecaprenyl-diphospho-N-acetylmuramoyl-L-alanyl-D-glutamyl-meso-2-6-diaminopimeloyl-D-alanyl-D-alanine ⇌ UDP + Undecaprenyl-diphospho-N-acetylmuramoyl--N-acetylglucosamine-L-ala-D-glu-meso-2-6-diaminopimeloyl-D-ala-D-ala | cytosol | 2.4.1.227 | - | -
rxn03933: UDP-N-acetylglucosamine-N-acetylmuramyl-(pentapeptide)pyrophosphoryl-undecaprenol N-acetylglucosamine transferase | UDP-N-acetylglucosamine + MurAc(oyl-L-Ala-D-gamma-Glu-L-Lys-D-Ala-D-Ala)-diphospho- undecaprenol ⇌ UDP + Undecaprenyl-diphospho-N-acetylmuramoyl-(N-acetylglucosamine)-L-alanyl-gamma-D-glutamyl-L-lysyl-D-alanyl-D-alanine | cytosol | 2.4.1.227 | - | -
rxn03407: Undecaprenyl-diphospho-N-acetylmuramoyl-(N-acetylglucosamine)- | ATP + NH3 + Undecaprenyl-diphospho-N-acetylmuramoyl-(N-acetylglucosamine)-L-alanyl-gamma-D-glutamyl-L-lysyl-D-alanyl-D-alanine → ADP + Phosphate + H+ + Undecaprenyl-diphospho-N-acetylmuramoyl-(N-acetylglucosamine)-L-alanyl-D-isoglutaminyl-L-lysyl-D-alanyl-D-alanine | cytosol | 6.3.1.2 | - | -
rxn03900: ATP:undecaprenol phosphotransferase | ATP + Undecaprenol → ADP + Undecaprenylphosphate | cytosol | 2.7.1.66 | - | -
rxn03901: Undecaprenyl-diphosphate phosphohydrolase | H2O + Bactoprenyl diphosphate → Phosphate + H+ + Undecaprenylphosphate | cytosol | 3.6.1.27 | - | -